Cysteine and methionine metabolism in Streptomyces albus J1074
Subsystem of SalbSEED (Salb-GEM), a genome-scale metabolic model of Streptomyces albus J1074. It holds 17 reactions and 21 genes.
The model file names no subsystems; reactions are grouped by the subsystem or pathway that their identifiers have in BiGG, VMH, KEGG or MetaCyc, so a group may be only a fragment of its pathway.

- H2O + L-Cysteine => NH3 + Pyruvate + H+ + H2S in the cytosol_0. L Cysteine hydrogen sulfide lyase deaminating pyruvate forming c (EC 4.1.99.1, 4.4.1.1, 4.4.1.28), encoded by XNR_4037 or XNR_2948.
- Sulfite + Mercaptopyruvate <=> Pyruvate + H2S2O3 in the cytosol_0. 3-Mercaptopyruvate:cyanide sulfurtransferase (EC 2.8.1.2), encoded by XNR_5560.
- 3-Sulfolactate <=> Pyruvate + Sulfite in the cytosol_0. 3-sulfolactate bisulfite-lyase (EC 4.4.1.24), encoded by XNR_4226 or XNR_2355 or XNR_3216.
- H2S2O3 + O-Acetyl-L-homoserine + trdrd => Acetate + H+ + Sulfite + Homocysteine + trdox in the cytosol_0. O acetyl L homoserine acetate lyase L homocysteine forming c, encoded by XNR_0869.
- S-Adenosyl-L-methionine + Homocysteine => S-Adenosyl-homocysteine + L-Methionine + H+ in the cytosol_0. S-Adenosyl-L-methionine:L-homocysteine S-methyltransferase (EC 2.1.1.10), encoded by XNR_0699.
- H2O + S-Adenosyl-homocysteine <=> Homocysteine + Adenosine in the cytosol_0. S-Adenosyl-L-homocysteine hydrolase (EC 3.3.1.1), encoded by XNR_1908 or XNR_1605.
- Homocysteine + 5-Methyltetrahydropteroyltri-L-glutamate <=> L-Methionine + Tetrahydropteroyltri-L-glutamate in the cytosol_0. 5 Methyltetrahydropteroyltri L glutamate L homocysteine S methyltransferase c (EC 2.1.1.14), encoded by XNR_0885.
- H2O + ATP + L-Methionine => Phosphate + PPi + S-Adenosyl-L-methionine + H+ in the cytosol_0. ATP L methionine S adenosyltransferase c (EC 2.5.1.6), encoded by XNR_5375.
- L-Glutamate + 4-methylthio 2-oxobutyrate <=> 2-Oxoglutarate + L-Methionine in the cytosol_0. 2-keto-4-methylthiobutyrate transamination (EC 2.6.1.5, 2.6.1.57), encoded by XNR_3189.
- Homocysteine + 5-Methyltetrahydrofolate <=> L-Methionine + Tetrahydrofolate in the cytosol_0. 5-Methyltetrahydrofolate:L-homocysteine S-methyltransferase (EC 2.1.1.13), encoded by XNR_2503 or XNR_5171.
- H2S + O-Succinyl-L-homoserine => Succinate + Homocysteine in the cytosol_0. O4 succinyl L homoserine hydrogen sulfide S 3 amino 3 carboxypropyltransferase c (EC 2.5.1.-, 2.5.1.48), encoded by XNR_0869.
- H2S + O-Acetyl-L-homoserine => Acetate + Homocysteine in the cytosol_0. O acetyl L homoserine hydrogen sulfide S 3 amino 3 carboxypropyltransferase c (EC 2.5.1.49, 4.2.99.10), encoded by XNR_0869.
- Acetyl-CoA + L-Homoserine => CoA + O-Acetyl-L-homoserine in the cytosol_0. Acetyl-CoA:L-homoserine O-acetyltransferase (EC 2.3.1.31), encoded by XNR_0868 or XNR_5266.
- Putrescine + S-Adenosylmethioninamine => H+ + 5-Methylthioadenosine + Spermidine in the cytosol_0. S-Adenosylmethioninamine:putrescine 3-aminopropyltransferase (EC 2.5.1.16), encoded by XNR_3191.
- Phosphate + 5-Methylthioadenosine <=> Adenine + methylthioribose-1-phosphate in the cytosol_0. S methyl 5 thioadenosine phosphate S methyl 5 thio alpha D ribosyl transferase c (EC 2.4.2.28), encoded by XNR_2135.
- methylthioribose-1-phosphate <=> methylthioribulose-1-phosphate in the cytosol_0. 5-Methylthio-5-deoxy-D-ribose-1-phosphate ketol-isomerase (EC 5.3.1.23), encoded by XNR_1896.
- Succinyl-CoA + L-Homoserine => CoA + O-Succinyl-L-homoserine in the cytosol_0. Succinyl-CoA:L-homoserine O-succinyltransferase (EC 2.3.1.46), encoded by XNR_1664.